De Novo Triacylglycerol Biosynthesis TG(20:0/i-21:0/i-24:0) (SMP0102121, PW103161)

Organism: Mus musculus
Category: Metabolic

Reactions and transport:
1. NADH + Dihydroxyacetone phosphate + Hydrogen Ion => NAD + Glycerol 3-phosphate; catalysed by Glycerol-3-phosphate dehydrogenase [NAD(+)], cytoplasmic (Gpd1)
2. Eicosanoyl-CoA + Glycerol 3-phosphate => Coenzyme A + LPA(20:0/0:0); catalysed by Glycerol-3-phosphate acyltransferase 1, mitochondrial (Gpam)
3. Transport: LPA(20:0/0:0) [Mitochondrial Outer Membrane] => LPA(20:0/0:0) [Endoplasmic Reticulum Membrane]
4. LPA(20:0/0:0) + Isoheneicosanoyl-CoA => Coenzyme A + PA(20:0/i-21:0); catalysed by 1-acyl-sn-glycerol-3-phosphate acyltransferase beta (Agpat2)
5. Water + PA(20:0/i-21:0) => DG(20:0/i-21:0/0:0) + Phosphate; catalysed by Phosphatidate phosphatase LPIN1 (Lpin1)
6. Isotetracosanoyl-CoA + DG(20:0/i-21:0/0:0) => Coenzyme A + TG(20:0/i-21:0/i-24:0); catalysed by Diacylglycerol O-acyltransferase 1 (Dgat1)

Linked pathways:
Glycolysis via Dihydroxyacetone phosphate

Proteins:
Diacylglycerol O-acyltransferase 1 (Dgat1, Q9Z2A7); Glycerol-3-phosphate acyltransferase 1, mitochondrial (Gpam, Q61586); Phosphatidate phosphatase LPIN1 (Lpin1, Q91ZP3); 1-acyl-sn-glycerol-3-phosphate acyltransferase beta (Agpat2, Q8K3K7); Glycerol-3-phosphate dehydrogenase [NAD(+)], cytoplasmic (Gpd1, P13707)

Metabolites:
Coenzyme A; DG(20:0/i-21:0/0:0); Dihydroxyacetone phosphate; Eicosanoyl-CoA; Glycerol 3-phosphate; Hydrogen Ion; Isoheneicosanoyl-CoA; Isotetracosanoyl-CoA; LPA(20:0/0:0); NAD; NADH; PA(20:0/i-21:0); Phosphate; TG(20:0/i-21:0/i-24:0); Water

Description:
A triglyceride (TG, triacylglycerol, TAG, or triacylglyceride) is an ester derived from glycerol and three fatty acids. Triglycerides are the main constituents of body fat in humans and other animals, as well as vegetable fat. They are also present in the blood to enable the bidirectional transference of adipose fat and blood glucose from the liver, and are a major component of human skin oils (Wikipedia). De novo biosynthesis of triglycerides is also known as the phosphatidic acid pathway, and it is mainly associated with the liver and adipose tissue. All membrane-localized enzymes are coloured dark green in the image. First, dihydroxyacetone phosphate (or glycerone phosphate) from glycolysis is used by the cytosolic enzyme glycerol-3-phosphate dehydrogenase [NAD(+)] to synthesize sn-glycerol 3-phosphate. Second, the mitochondrial outer membrane enzyme glycerol-3-phosphate acyltransferase esterifies an acyl-group to the sn-1 position of sn-glycerol 3-phosphate to form 1-acyl-sn-glycerol 3-phosphate (lysophosphatidic acid or LPA). The next three steps are localized to the endoplasmic reticulum membrane. The enzyme 1-acyl-sn-glycerol-3-phosphate acyltransferase converts LPA into phosphatidic acid (1,2-diacyl-sn-glycerol 3-phosphate) by esterifying an acyl-group to the sn-2 position of the glycerol backbone. Next, magnesium-dependent phosphatidate phosphatase catalyzes the conversion of phosphatidic acid into diacylglycerol. Last, the enzyme diacylglycerol O-acyltransferase synthesizes triacylglycerol from diacylglycerol and a fatty acyl-CoA.